Metabolic pathways - Rahnella aquatilis CIP 78.65 = ATCC 33071 (part 9 of 10)
KEGG pathway raq01100
Organism: Rahnella aquatilis CIP 78.65 = ATCC 33071 (Prokaryotes > Bacteria > Enterobacteria > Rahnella)
Projected from a reference pathway through KEGG orthologs, so not all of it need apply to this organism.

## Further reactions
- Thymidine <=> dTMP. dTMP + H2O <=> Thymidine + Orthophosphate (R01569, EC 3.1.3.5, 3.1.3.89). Catalysed by 5'-nucleotidase: Rahaq2_3218; 5'/3'-nucleotidase: Rahaq2_0700; 5'-deoxynucleotidase: Rahaq2_1331.
- 7,8-Diaminononanoate <=> 8-Amino-7-(carboxyamino)nonanoate. 7,8-Diaminononanoate + CO2 <=> 8-Amino-7-(carboxyamino)nonanoate (R12933, EC 6.3.3.3). Catalysed by dethiobiotin synthetase: Rahaq2_2438, Rahaq2_3121.
- 3-Hydroxypimeloyl-CoA <=> 3-Oxopimeloyl-CoA. 3-Hydroxypimeloyl-CoA + NAD+ <=> 3-Oxopimeloyl-CoA + NADH + H+ (R05305, EC 1.1.1.35). Catalysed by 3-hydroxyacyl-CoA dehydrogenase / enoyl-CoA hydratase / 3-hydroxybutyryl-CoA epimerase: Rahaq2_1281; 3-hydroxyacyl-CoA dehydrogenase / enoyl-CoA hydratase / 3-hydroxybutyryl-CoA epimerase / enoyl-CoA isomerase: Rahaq2_4267.
- 3-Oxopimeloyl-CoA <=> Glutaryl-CoA. 3-Oxopimeloyl-CoA + CoA <=> Glutaryl-CoA + Acetyl-CoA (R05586, EC 2.3.1.16). Catalysed by acetyl-CoA acyltransferase: Rahaq2_1280, Rahaq2_4268.
- Biotin <=> Biotinyl-5'-AMP. ATP + Biotin <=> Diphosphate + Biotinyl-5'-AMP (R01074, EC 6.3.4.15). Catalysed by BirA family transcriptional regulator, biotin operon repressor / biotin---[acetyl-CoA-carboxylase] ligase: Rahaq2_4257.
- Biotinyl-5'-AMP <=> Holo-[carboxylase]. Biotinyl-5'-AMP + Apo-[carboxylase] <=> AMP + Holo-[carboxylase] (R05145, EC 6.3.4.15). Catalysed by BirA family transcriptional regulator, biotin operon repressor / biotin---[acetyl-CoA-carboxylase] ligase: Rahaq2_4257.
- (S)-Allantoin <=> (R)(-)-Allantoin (R03925, EC 5.1.99.3). Catalysed by allantoin racemase: Rahaq2_0993.
- Allantoate <=> (S)-Ureidoglycine. Allantoate + H2O <=> (S)-Ureidoglycine + Ammonia + CO2 (R02423, EC 3.5.3.9). Catalysed by allantoate deiminase: Rahaq2_0318, Rahaq2_1006.
- (S)-Ureidoglycine <=> (S)-Ureidoglycolate. (S)-Ureidoglycine + H2O <=> (S)-Ureidoglycolate + Ammonia (R05554, EC 3.5.3.26). Catalysed by (S)-ureidoglycine aminohydrolase: Rahaq2_0317.
- (S)-Ureidoglycolate <=> Urea. (S)-Ureidoglycolate <=> Glyoxylate + Urea (R00776, EC 4.3.2.3). Catalysed by ureidoglycolate lyase: Rahaq2_0309.
- Urea <=> Urea-1-carboxylate. ATP + Urea + HCO3- <=> ADP + Orthophosphate + Urea-1-carboxylate (R00774, EC 6.3.4.6). Catalysed by urea/guanidine carboxylase: Rahaq2_0096.
- Urea-1-carboxylate <=> CO2. Urea-1-carboxylate + H2O <=> 2 CO2 + 2 Ammonia (R00005, EC 3.5.1.54). Catalysed by allophanate hydrolase: Rahaq2_0097.
- HCO3- <=> CO2. HCO3- + H+ <=> CO2 + H2O (R10092, EC 4.2.1.1). Catalysed by carbonic anhydrase: Rahaq2_0174, Rahaq2_3763; carbonic anhydrase: Rahaq2_4128.
- (S)-Ureidoglycolate <=> Oxalureate. (S)-Ureidoglycolate + NAD+ <=> Oxalureate + NADH + H+ (R02935, EC 1.1.1.350). Catalysed by ureidoglycolate dehydrogenase (NAD+): Rahaq2_0319.
- (S)-Ureidoglycolate <=> Oxalureate. (S)-Ureidoglycolate + NADP+ <=> Oxalureate + NADPH + H+ (R02936, EC 1.1.1.154). Catalysed by ureidoglycolate dehydrogenase (NAD+): Rahaq2_0319.
- (S)-Ureidoglycine <=> Glycine. (S)-Ureidoglycine + Glyoxylate <=> Glycine + Oxalureate (R10908, EC 2.6.1.112). Catalysed by (S)-ureidoglycine---glyoxylate transaminase: Rahaq2_1005.
- Starch <=> Dextrin. Starch <=> Dextrin + Maltose (R02112, EC 3.2.1.1). Catalysed by alpha-amylase: Rahaq2_3390, Rahaq2_4965; maltose alpha-D-glucosyltransferase / alpha-amylase: Rahaq2_5023.
- Maltodextrin <=> Maltose. Maltodextrin + H2O <=> Maltose (R11262, EC 3.2.1.1). Catalysed by alpha-amylase: Rahaq2_3390, Rahaq2_4965; maltose alpha-D-glucosyltransferase / alpha-amylase: Rahaq2_5023.
- Maltose <=> D-Glucose. Maltose + H2O <=> 2 D-Glucose (R00028, EC 3.2.1.20). Catalysed by alpha-glucosidase: Rahaq2_1123.
- Maltose <=> alpha,alpha-Trehalose (R01557, EC 5.4.99.16). Catalysed by maltose alpha-D-glucosyltransferase / alpha-amylase: Rahaq2_5023.
- Maltose <=> D-Glucose. Amylose + n D-Glucose <=> n Maltose (R05196, EC 2.4.1.25). Catalysed by 4-alpha-glucanotransferase: Rahaq2_0245, Rahaq2_0588.
- Tetrahydrobiopterin <=> 7,8-Dihydrobiopterin. Tetrahydrobiopterin + NADP+ <=> 7,8-Dihydrobiopterin + NADPH + H+ (R11765, EC 1.5.1.3). Catalysed by dihydrofolate reductase: Rahaq2_3864.
- O-Acetyl-L-serine <=> S-Sulfo-L-cysteine. O-Acetyl-L-serine + Thiosulfate <=> S-Sulfo-L-cysteine + Acetate (R03132, EC 2.5.1.144). Catalysed by S-sulfo-L-cysteine synthase (O-acetyl-L-serine-dependent): Rahaq2_1171.
- Naringenin 7-O-beta-D-glucoside <=> Naringin. Naringin + H2O <=> Naringenin 7-O-beta-D-glucoside + beta-L-Rhamnose (R13064, EC 3.2.1.40). Catalysed by alpha-L-rhamnosidase: Rahaq2_2217.
- Naringenin <=> Naringenin 7-O-beta-D-glucoside. Naringenin 7-O-beta-D-glucoside + H2O <=> Naringenin + beta-D-Glucose (R13081, EC 3.2.1.21). Catalysed by beta-glucosidase: Rahaq2_0584, Rahaq2_2118.
- Tyramine <=> 4-Hydroxyphenylacetaldehyde. Tyramine + H2O + Oxygen <=> 4-Hydroxyphenylacetaldehyde + Ammonia + Hydrogen peroxide (R02382, EC 1.4.3.-). Catalysed by tyramine oxidase subunit A: Rahaq2_5033; tyramine oxidase subunit B: Rahaq2_5031.
- L-2,4-Diaminobutanoate <=> 1,3-Diaminopropane. L-2,4-Diaminobutanoate <=> 1,3-Diaminopropane + CO2 (R07650, EC 4.1.1.86). Catalysed by L-2,4-diaminobutyrate decarboxylase: Rahaq2_4837.
- (S)-4-Hydroxymandelonitrile <=> Dhurrin. Dhurrin + H2O <=> (S)-4-Hydroxymandelonitrile + beta-D-Glucose (R10035, EC 3.2.1.21). Catalysed by beta-glucosidase: Rahaq2_0584, Rahaq2_2118.
- Reduced FMN <=> FMN. Reduced FMN + NADP+ <=> FMN + NADPH + H+ (R05706, EC 1.5.1.38). Catalysed by FMN reductase: Rahaq2_1595.
- Reduced FMN <=> Prenylated FMNH2. Dimethylallyl phosphate + Reduced FMN <=> Prenylated FMNH2 + Orthophosphate (R11225, EC 2.5.1.129). Catalysed by flavin prenyltransferase: Rahaq2_1309.
- L-Ribulose 5-phosphate <=> L-Ribulose. ATP + L-Ribulose <=> ADP + L-Ribulose 5-phosphate (R02439, EC 2.7.1.16). Catalysed by L-ribulokinase: Rahaq2_2430.
- S-(Hydroxymethyl)glutathione <=> S-Formylglutathione. S-(Hydroxymethyl)glutathione + NAD+ <=> S-Formylglutathione + NADH + H+ (R06983, EC 1.1.1.284). Catalysed by S-(hydroxymethyl)glutathione dehydrogenase / alcohol dehydrogenase: Rahaq2_1468.
- S-Formylglutathione <=> Formate. S-Formylglutathione + H2O <=> Formate + Glutathione (R00527, EC 3.1.2.12). Catalysed by S-formylglutathione hydrolase: Rahaq2_1467.
- Molybdoenzyme molybdenum cofactor <=> Guanylyl molybdenum cofactor. Molybdoenzyme molybdenum cofactor + GTP <=> Guanylyl molybdenum cofactor + Diphosphate (R11581, EC 2.7.7.77). Catalysed by molybdenum cofactor guanylyltransferase: Rahaq2_4514.
- Molybdoenzyme molybdenum cofactor <=> Cytidylyl molybdenum cofactor. Molybdoenzyme molybdenum cofactor + CTP <=> Cytidylyl molybdenum cofactor + Diphosphate (R11582, EC 2.7.7.76). Catalysed by molybdenum cofactor cytidylyltransferase: Rahaq2_2959.
- Ureidoacrylate <=> Aminoacrylate. Ureidoacrylate + H2O <=> Aminoacrylate + Carbamate (R09980, EC 3.5.1.110). Catalysed by ureidoacrylate peracid hydrolase: Rahaq2_3046.
- Dopamine <=> 3,4-Dihydroxyphenylacetaldehyde. Dopamine + H2O + Oxygen <=> 3,4-Dihydroxyphenylacetaldehyde + Ammonia + Hydrogen peroxide (R04300, EC 1.4.3.-). Catalysed by tyramine oxidase subunit A: Rahaq2_5033; tyramine oxidase subunit B: Rahaq2_5031.
- 5-Oxoproline <=> L-Glutamate. ATP + 5-Oxoproline + 2 H2O <=> ADP + Orthophosphate + L-Glutamate (R00251, EC 3.5.2.9). Catalysed by 5-oxoprolinase (ATP-hydrolysing) subunit A: Rahaq2_3188; 5-oxoprolinase (ATP-hydrolysing) subunit B: Rahaq2_3190; 5-oxoprolinase (ATP-hydrolysing) subunit C: Rahaq2_3189.
- Propanoate <=> Propanoyl-CoA. ATP + Propanoate + CoA <=> AMP + Diphosphate + Propanoyl-CoA (R00925, EC 6.2.1.1). Catalysed by acetyl-CoA synthetase: Rahaq2_0411.
- Propanoate <=> Propanoyl phosphate. ATP + Propanoate <=> ADP + Propanoyl phosphate (R01353, EC 2.7.2.1). Catalysed by acetate kinase: Rahaq2_1326.
- D-Tagatose 6-phosphate <=> D-Tagatose 1,6-bisphosphate. D-Tagatose 6-phosphate + ATP <=> D-Tagatose 1,6-bisphosphate + ADP (R03236, EC 2.7.1.11). Catalysed by 6-phosphofructokinase 1: Rahaq2_4444.
- D-Tagatose 1,6-bisphosphate <=> D-Glyceraldehyde 3-phosphate. D-Tagatose 1,6-bisphosphate <=> Glycerone phosphate + D-Glyceraldehyde 3-phosphate (R01069, EC 4.1.2.40). Catalysed by tagatose 1,6-diphosphate aldolase: Rahaq2_0182; tagatose 1,6-diphosphate aldolase GatY/KbaY: Rahaq2_3543; D-tagatose-1,6-bisphosphate aldolase subunit GatZ/KbaZ: Rahaq2_3538.
- D-Tagatose 6-phosphate <=> D-Tagatose 1,6-bisphosphate. CTP + D-Tagatose 6-phosphate <=> CDP + D-Tagatose 1,6-bisphosphate (R03237, EC 2.7.1.11). Catalysed by 6-phosphofructokinase 1: Rahaq2_4444.
- D-Tagatose 6-phosphate <=> D-Tagatose 1,6-bisphosphate. UTP + D-Tagatose 6-phosphate <=> UDP + D-Tagatose 1,6-bisphosphate (R03238, EC 2.7.1.11). Catalysed by 6-phosphofructokinase 1: Rahaq2_4444.
- D-Tagatose 6-phosphate <=> D-Tagatose 1,6-bisphosphate. ITP + D-Tagatose 6-phosphate <=> IDP + D-Tagatose 1,6-bisphosphate (R03239, EC 2.7.1.11). Catalysed by 6-phosphofructokinase 1: Rahaq2_4444.
- myo-Inositol 4-phosphate <=> myo-Inositol. myo-Inositol 4-phosphate + H2O <=> myo-Inositol + Orthophosphate (R01186, EC 3.1.3.25). Catalysed by myo-inositol-1(or 4)-monophosphatase: Rahaq2_1102, Rahaq2_4146.
- Glycerone <=> Glycerol. Glycerol + NAD+ <=> Glycerone + NADH + H+ (R01034, EC 1.1.1.6). Catalysed by glycerol dehydrogenase: Rahaq2_2623.
- Agmatine <=> N-Carbamoylputrescine. Agmatine + H2O <=> N-Carbamoylputrescine + Ammonia (R01416, EC 3.5.3.12). Catalysed by agmatine deiminase: Rahaq2_0988.
- N-Carbamoylputrescine <=> Putrescine. N-Carbamoylputrescine + H2O <=> Putrescine + CO2 + Ammonia (R01152, EC 3.5.1.53). Catalysed by N-carbamoylputrescine amidase: Rahaq2_0987.
- Putrescine <=> N-Acetylputrescine. Acetyl-CoA + Putrescine <=> CoA + N-Acetylputrescine (R01154, EC 2.3.1.57). Catalysed by diamine N-acetyltransferase: Rahaq2_3351.
- 3,4-Dihydroxymandelaldehyde <=> 3,4-Dihydroxyphenylethyleneglycol. 3,4-Dihydroxyphenylethyleneglycol + NAD+ <=> 3,4-Dihydroxymandelaldehyde + NADH + H+ (R04880, EC 1.1.1.1). Catalysed by S-(hydroxymethyl)glutathione dehydrogenase / alcohol dehydrogenase: Rahaq2_1468; acetaldehyde dehydrogenase / alcohol dehydrogenase: Rahaq2_2033; alcohol dehydrogenase, propanol-preferring: Rahaq2_2894; alcohol dehydrogenase: Rahaq2_3948.
- Creatinine <=> Creatine. Creatinine + H2O <=> Creatine (R01884, EC 3.5.2.10). Catalysed by creatinine amidohydrolase: Rahaq2_1933.
- Creatinine <=> N-Methylhydantoin. Creatinine + H2O <=> N-Methylhydantoin + Ammonia (R02922, EC 3.5.4.21). Catalysed by cytosine/creatinine deaminase: Rahaq2_0297, Rahaq2_1935.
- L-Glutamate 5-semialdehyde <=> L-Glutamate. L-Glutamate 5-semialdehyde + NAD+ + H2O <=> L-Glutamate + NADH + H+ (R00245, EC 1.2.1.88). Catalysed by RHH-type transcriptional regulator, proline utilization regulon repressor / proline dehydrogenase / delta 1-pyrroline-5-carboxylate dehydrogenase: Rahaq2_2524.
- 3'-Phosphoadenylyl sulfate <=> Adenylyl sulfate. 3'-Phosphoadenylyl sulfate + H2O <=> Adenylyl sulfate + Orthophosphate (R00508, EC 3.1.3.7). Catalysed by 3'(2'), 5'-bisphosphate nucleotidase: Rahaq2_0476.
- Galactitol <=> Galactitol 1-phosphate. Galactitol + Protein N(pi)-phospho-L-histidine <=> Galactitol 1-phosphate + Protein histidine (R05570, EC 2.7.1.200). Catalysed by galactitol PTS system EIIA component: Rahaq2_1976, Rahaq2_3539; galactitol PTS system EIIB component: Rahaq2_1977, Rahaq2_3540; galactitol PTS system EIIC component: Rahaq2_1978, Rahaq2_3541.
- Galactitol 1-phosphate <=> D-Tagatose 6-phosphate. Galactitol 1-phosphate + NAD+ <=> D-Tagatose 6-phosphate + NADH + H+ (R05571, EC 1.1.1.251). Catalysed by galactitol-1-phosphate 5-dehydrogenase: Rahaq2_3542.
- D-Galactose <=> D-Tagatose (R13545, EC 5.3.1.4). Catalysed by L-arabinose isomerase: Rahaq2_2431.
- Lactose <=> alpha-D-Glucose + D-Galactose. Lactose + H2O <=> alpha-D-Glucose + D-Galactose (R01678, EC 3.2.1.23). Catalysed by beta-galactosidase: Rahaq2_3596.
- Raffinose <=> Sucrose. Raffinose + H2O <=> D-Galactose + Sucrose (R01103, EC 3.2.1.22). Catalysed by alpha-galactosidase: Rahaq2_0019.
- Raffinose <=> Melibiose. Raffinose + H2O <=> Melibiose + D-Fructose (R02410, EC 3.2.1.26). Catalysed by beta-fructofuranosidase: Rahaq2_4783, Rahaq2_5009.
- Melibiose <=> D-Glucose. Melibiose + H2O <=> D-Galactose + D-Glucose (R01101, EC 3.2.1.22). Catalysed by alpha-galactosidase: Rahaq2_0019.
- Stachyose <=> D-Gal alpha 1->6D-Gal alpha 1->6D-Glucose. Stachyose + H2O <=> D-Gal alpha 1->6D-Gal alpha 1->6D-Glucose + D-Fructose (R03635, EC 3.2.1.26). Catalysed by beta-fructofuranosidase: Rahaq2_4783, Rahaq2_5009.
- D-Gal alpha 1->6D-Gal alpha 1->6D-Glucose <=> D-Galactose. D-Gal alpha 1->6D-Gal alpha 1->6D-Glucose + H2O <=> D-Galactose + Melibiose (R05549, EC 3.2.1.22). Catalysed by alpha-galactosidase: Rahaq2_0019.
- Raffinose <=> Stachyose. Stachyose + H2O <=> Raffinose + D-Galactose (R03634, EC 3.2.1.22). Catalysed by alpha-galactosidase: Rahaq2_0019.
- sn-Glycerol 3-phosphate <=> Glycerone phosphate. sn-Glycerol 3-phosphate + NAD+ <=> Glycerone phosphate + NADH + H+ (R00842, EC 1.1.1.94). Catalysed by glycerol-3-phosphate dehydrogenase (NAD(P)+): Rahaq2_4450.
- sn-Glycerol 3-phosphate <=> Glycerone phosphate. sn-Glycerol 3-phosphate + NADP+ <=> Glycerone phosphate + NADPH + H+ (R00844, EC 1.1.1.94). Catalysed by glycerol-3-phosphate dehydrogenase (NAD(P)+): Rahaq2_4450.
- sn-Glycerol 3-phosphate <=> Glycerol. ATP + Glycerol <=> ADP + sn-Glycerol 3-phosphate (R00847, EC 2.7.1.30). Catalysed by glycerol kinase: Rahaq2_4436.
- sn-Glycerol 3-phosphate <=> Glycerone phosphate. sn-Glycerol 3-phosphate + FAD <=> Glycerone phosphate + FADH2 (R00848, EC 1.1.5.3). Catalysed by glycerol-3-phosphate dehydrogenase: Rahaq2_0231.
- sn-Glycerol 3-phosphate <=> 1-Acyl-sn-glycerol 3-phosphate. Acyl phosphate + sn-Glycerol 3-phosphate <=> 1-Acyl-sn-glycerol 3-phosphate + Orthophosphate (R12241, EC 2.3.1.275). Catalysed by acyl phosphate:glycerol-3-phosphate acyltransferase: Rahaq2_0637.
- 1-Organyl-2-lyso-sn-glycero-3-phosphocholine <=> 1-Radyl-2-acyl-sn-glycero-3-phosphocholine. 1-Radyl-2-acyl-sn-glycero-3-phosphocholine + H2O <=> 1-Organyl-2-lyso-sn-glycero-3-phosphocholine + Carboxylate (R07387, EC 3.1.1.4). Catalysed by phospholipase A1/A2: Rahaq2_4342.
- 1,2-Diacyl-sn-glycerol <=> Phosphatidate. ATP + 1,2-Diacyl-sn-glycerol <=> ADP + Phosphatidate (R02240, EC 2.7.1.107). Catalysed by diacylglycerol kinase (ATP): Rahaq2_4197.
- N-Acetyl-D-glucosamine 6-phosphate <=> D-Glucosamine 6-phosphate. N-Acetyl-D-glucosamine 6-phosphate + H2O <=> D-Glucosamine 6-phosphate + Acetate (R02059, EC 3.5.1.25). Catalysed by N-acetylglucosamine-6-phosphate deacetylase: Rahaq2_3216.
- N-Acetyl-D-glucosamine 6-phosphate <=> N-Acetylmuramic acid 6-phosphate. (R)-Lactate + N-Acetyl-D-glucosamine 6-phosphate <=> N-Acetylmuramic acid 6-phosphate + H2O (R08555, EC 4.2.1.126). Catalysed by N-acetylmuramic acid 6-phosphate etherase: Rahaq2_3505.
- 3-(Methylthio)propanoate <=> 1,2-Dihydroxy-5-(methylthio)pent-1-en-3-one. 1,2-Dihydroxy-5-(methylthio)pent-1-en-3-one + Oxygen <=> 3-(Methylthio)propanoate + Formate + CO (R07363, EC 1.13.11.53). Catalysed by 1,2-dihydroxy-3-keto-5-methylthiopentene dioxygenase: Rahaq2_1015.
- Lactosylceramide <=> Globotriaosylceramide. H2O + Globotriaosylceramide <=> D-Galactose + Lactosylceramide (R05961, EC 3.2.1.22). Catalysed by alpha-galactosidase: Rahaq2_0019.
- Pectate <=> 4-(4-Deoxy-alpha-D-gluc-4-enuronosyl)-D-galacturonate. Pectate <=> 4-(4-Deoxy-alpha-D-gluc-4-enuronosyl)-D-galacturonate + Pectate (R02361, EC 4.2.2.9). Catalysed by pectate disaccharide-lyase: Rahaq2_4938.
- 4-(4-Deoxy-alpha-D-gluc-4-enuronosyl)-D-galacturonate <=> 5-Dehydro-4-deoxy-D-glucuronate. 4-(4-Deoxy-alpha-D-gluc-4-enuronosyl)-D-galacturonate <=> 2 5-Dehydro-4-deoxy-D-glucuronate (R04382, EC 4.2.2.6). Catalysed by oligogalacturonide lyase: Rahaq2_4967.
- 5-Dehydro-4-deoxy-D-glucuronate <=> (4S)-4,6-Dihydroxy-2,5-dioxohexanoate (R04383, EC 5.3.1.17). Catalysed by 4-deoxy-L-threo-5-hexosulose-uronate ketol-isomerase: Rahaq2_2872.
- Digalacturonate <=> 4-Deoxy-L-threo-hex-4-enopyranuronate. Digalacturonate <=> 4-Deoxy-L-threo-hex-4-enopyranuronate + D-Galacturonate (R13198, EC 4.2.2.6). Catalysed by oligogalacturonide lyase: Rahaq2_4967.
- 4-Deoxy-L-threo-hex-4-enopyranuronate <=> 5-Dehydro-4-deoxy-D-glucuronate (R13196, EC 4.2.99.25). Catalysed by unsaturated pyranuronate lyase: Rahaq2_4968.
- Ethanolamine <=> Acetaldehyde. Ethanolamine <=> Acetaldehyde + Ammonia (R00749, EC 4.3.1.7). Catalysed by ethanolamine ammonia-lyase large subunit: Rahaq2_1188; ethanolamine ammonia-lyase small subunit: Rahaq2_1189.
- CDP-diacylglycerol <=> Phosphatidylglycerophosphate. CDP-diacylglycerol + sn-Glycerol 3-phosphate <=> CMP + Phosphatidylglycerophosphate (R01801, EC 2.7.8.5). Catalysed by CDP-diacylglycerol---glycerol-3-phosphate 3-phosphatidyltransferase: Rahaq2_3031.
- Phosphatidylglycerophosphate <=> Phosphatidylglycerol. Phosphatidylglycerophosphate + H2O <=> Phosphatidylglycerol + Orthophosphate (R02029, EC 3.1.3.27). Catalysed by phosphatidylglycerophosphatase A: Rahaq2_3452; phosphatidylglycerophosphatase B: Rahaq2_2076.
- Cardiolipin <=> Phosphatidylglycerol. 2 Phosphatidylglycerol <=> Cardiolipin + Glycerol (R07390, EC 2.7.8.-). Catalysed by cardiolipin synthase A/B: Rahaq2_2042, Rahaq2_3670.
- D-Glucose 6-phosphate <=> D-Glucose. ATP + D-Glucose <=> ADP + D-Glucose 6-phosphate (R00299, EC 2.7.1.2). Catalysed by glucokinase: Rahaq2_1208.
- D-Glucose 6-phosphate <=> D-Fructose 6-phosphate (R00771, EC 5.3.1.9). Catalysed by glucose-6-phosphate isomerase: Rahaq2_4202.
- D-Ornithine <=> 5-Amino-2-oxopentanoic acid. D-Ornithine + 2-Oxo acid <=> 5-Amino-2-oxopentanoic acid + D-Amino acid (R02459, EC 2.6.1.21). Catalysed by D-alanine transaminase: Rahaq2_2501.
- Lactosylceramide <=> Glucosylceramide. Lactosylceramide + H2O <=> Glucosylceramide + D-Galactose (R03355, EC 3.2.1.23). Catalysed by beta-galactosidase: Rahaq2_3596.
- Glutathione <=> Cys-Gly. Glutathione + H2O <=> Cys-Gly + L-Glutamate (R00494, EC 3.4.19.13). Catalysed by gamma-glutamyltranspeptidase / glutathione hydrolase: Rahaq2_3466.
- Cys-Gly <=> Glycine + L-Cysteine. Cys-Gly + H2O <=> L-Cysteine + Glycine (R00899, EC 3.4.11.1, 3.4.11.2, 3.4.11.23, 3.4.13.-). Catalysed by leucyl aminopeptidase: Rahaq2_3986; aminopeptidase N: Rahaq2_1588; dipeptidase D: Rahaq2_1030; PepB aminopeptidase: Rahaq2_1106.
- Glutathione <=> (5-L-Glutamyl)-L-amino acid. Glutathione + L-Amino acid <=> Cys-Gly + (5-L-Glutamyl)-L-amino acid (R01262, EC 2.3.2.2). Catalysed by gamma-glutamyltranspeptidase / glutathione hydrolase: Rahaq2_3466.
- Glutathione <=> R-S-Glutathione. RX + Glutathione <=> Halide + R-S-Glutathione (R03522, EC 2.5.1.18). Catalysed by glutathione S-transferase: Rahaq2_0082, Rahaq2_1672, Rahaq2_1991, Rahaq2_2796, Rahaq2_4143, Rahaq2_4152, Rahaq2_4172, Rahaq2_5064.
- R-S-Glutathione <=> R-S-Cysteinylglycine. R-S-Glutathione + H2O <=> R-S-Cysteinylglycine + L-Glutamate (R03916, EC 2.3.2.2). Catalysed by gamma-glutamyltranspeptidase / glutathione hydrolase: Rahaq2_3466.
- R-S-Cysteinylglycine <=> S-Substituted L-cysteine. R-S-Cysteinylglycine + H2O <=> S-Substituted L-cysteine + Glycine (R04951, EC 3.4.11.1, 3.4.11.2, 3.4.11.23, 3.4.13.-). Catalysed by leucyl aminopeptidase: Rahaq2_3986; aminopeptidase N: Rahaq2_1588; dipeptidase D: Rahaq2_1030; PepB aminopeptidase: Rahaq2_1106.
- Glutathione disulfide <=> Glutathione. 2 Glutathione + NADP+ <=> Glutathione disulfide + NADPH + H+ (R00115, EC 1.8.1.7). Catalysed by glutathione reductase (NADPH): Rahaq2_0192.
- Glutathione <=> 5-Oxoproline + Cys-Gly. Glutathione <=> Cys-Gly + 5-Oxoproline (R11861, EC 4.3.2.7). Catalysed by glutathione-specific gamma-glutamylcyclotransferase: Rahaq2_2515.
- Glutathione disulfide <=> Glutathione. Hydrogen peroxide + 2 Glutathione <=> Glutathione disulfide + 2 H2O (R00274, EC 1.11.1.9). Catalysed by glutathione peroxidase: Rahaq2_2855.
- Glutathione disulfide <=> Glutathione. 2 Glutathione + ROOH <=> Glutathione disulfide + H2O + ROH (R12578, EC 1.11.1.27). Catalysed by glutathione-dependent peroxiredoxin: Rahaq2_4415.
- L-Fucono-1,5-lactone <=> L-Fuconate. L-Fucono-1,5-lactone + H2O <=> L-Fuconate (R10689, EC 3.1.1.120). Catalysed by L-fucono-1,5-lactonase: Rahaq2_4619.
- Peptide <=> L-Proline. Peptide + H2O <=> L-Proline + Peptide (R00135, EC 3.4.11.5). Catalysed by proline iminopeptidase: Rahaq2_2910.
- Pyridoxal <=> Pyridoxal phosphate. Pyridoxal phosphate + H2O <=> Pyridoxal + Orthophosphate (R00173, EC 3.1.3.74). Catalysed by pyridoxal phosphatase: Rahaq2_3138; sugar-phosphatase / pyridoxal phosphatase: Rahaq2_4337.
- 4-Hydroxy-2-oxoglutarate <=> Glyoxylate. 4-Hydroxy-2-oxoglutarate <=> Pyruvate + Glyoxylate (R00470, EC 4.1.3.42). Catalysed by 2-dehydro-3-deoxyphosphogluconate aldolase / (4S)-4-hydroxy-2-oxoglutarate aldolase: Rahaq2_2144.
- L-Asparagine <=> L-Aspartate. L-Asparagine + H2O <=> L-Aspartate + Ammonia (R00485, EC 3.5.1.1). Catalysed by L-asparaginase: Rahaq2_2186; L-asparaginase / beta-aspartyl-peptidase: Rahaq2_1462.
- L-Asparagine <=> L-Aspartate. ATP + L-Aspartate + L-Glutamine + H2O <=> AMP + Diphosphate + L-Asparagine + L-Glutamate (R00578, EC 6.3.5.4). Catalysed by asparagine synthase (glutamine-hydrolysing): Rahaq2_3219.
- ITP <=> IDP. ITP + H2O <=> IDP + Orthophosphate (R00719, EC 3.6.1.73). Catalysed by inosine/xanthosine triphosphatase: Rahaq2_3902.
- ITP <=> IMP. ITP + H2O <=> IMP + Diphosphate (R00720, EC 3.6.1.66). Catalysed by XTP/dITP diphosphohydrolase: Rahaq2_3631; nucleoside triphosphate diphosphatase: Rahaq2_0681.
- ITP <=> IDP. ATP + IDP <=> ADP + ITP (R00722, EC 2.7.4.6). Catalysed by nucleoside-diphosphate kinase: Rahaq2_1108.
- Ethanol <=> Acetaldehyde. Ethanol + NADP+ <=> Acetaldehyde + NADPH + H+ (R00746, EC 1.1.1.2). Catalysed by alcohol/geraniol dehydrogenase (NADP+): Rahaq2_0663; alcohol dehydrogenase (NADP+): Rahaq2_2104, Rahaq2_2637.
- Ethanol <=> Acetaldehyde. Ethanol + NAD+ <=> Acetaldehyde + NADH + H+ (R00754, EC 1.1.1.1). Catalysed by S-(hydroxymethyl)glutathione dehydrogenase / alcohol dehydrogenase: Rahaq2_1468; acetaldehyde dehydrogenase / alcohol dehydrogenase: Rahaq2_2033; alcohol dehydrogenase, propanol-preferring: Rahaq2_2894; alcohol dehydrogenase: Rahaq2_3948.
- D-Ribose <=> D-Ribose 5-phosphate. ATP + D-Ribose <=> ADP + D-Ribose 5-phosphate (R01051, EC 2.7.1.15). Catalysed by ribokinase: Rahaq2_3565, Rahaq2_4522.
- ADP-ribose <=> D-Ribose 5-phosphate. ADP-ribose + H2O <=> AMP + D-Ribose 5-phosphate (R01054, EC 3.6.1.13, 3.6.1.-). Catalysed by ADP-ribose diphosphatase: Rahaq2_0652; ADP compounds hydrolase: Rahaq2_0281.
- Butanal <=> Butanoyl-CoA. Butanal + CoA + NAD+ <=> Butanoyl-CoA + NADH + H+ (R01172, EC 1.2.1.10). Catalysed by acetaldehyde dehydrogenase / alcohol dehydrogenase: Rahaq2_2033.
- 2-Oxosuccinamate <=> Oxaloacetate. 2-Oxosuccinamate + H2O <=> Oxaloacetate + Ammonia (R00348, EC 3.5.1.3). Catalysed by omega-amidase: Rahaq2_1011.
- 5-Methylcytosine <=> Thymine. 5-Methylcytosine + H2O <=> Thymine + Ammonia (R01411, EC 3.5.4.1). Catalysed by cytosine/creatinine deaminase: Rahaq2_0297, Rahaq2_1935.
- 2-Dehydro-3-deoxy-D-xylonate <=> Pyruvate. 2-Dehydro-3-deoxy-D-xylonate <=> Pyruvate + Glycolaldehyde (R01782, EC 4.1.2.28). Catalysed by 2-dehydro-3-deoxy-D-pentonate aldolase: Rahaq2_2474.
- D-Xylose <=> D-Xylulose (R01432, EC 5.3.1.5). Catalysed by xylose isomerase: Rahaq2_2592.
- Cob(I)alamin <=> Cobamide coenzyme. ATP + Cob(I)alamin <=> Triphosphate + Cobamide coenzyme (R01492, EC 2.5.1.17). Catalysed by cob(I)alamin adenosyltransferase: Rahaq2_2067.
- Deoxycytidine <=> dCMP. dCMP + H2O <=> Deoxycytidine + Orthophosphate (R01664, EC 3.1.3.5, 3.1.3.89). Catalysed by 5'-nucleotidase: Rahaq2_3218; 5'/3'-nucleotidase: Rahaq2_0700; 5'-deoxynucleotidase: Rahaq2_1331.
- Pyridoxal <=> Pyridoxine. Pyridoxine + NADP+ <=> Pyridoxal + NADPH + H+ (R01708, EC 1.1.1.65). Catalysed by pyridoxine 4-dehydrogenase: Rahaq2_4859.
- Pyridoxal <=> Pyridoxamine. Pyridoxamine + H2O + Oxygen <=> Pyridoxal + Ammonia + Hydrogen peroxide (R01710, EC 1.4.3.5). Catalysed by pyridoxamine 5'-phosphate oxidase: Rahaq2_2799.
- Pyridoxal <=> Pyridoxine. Pyridoxine + Oxygen <=> Pyridoxal + Hydrogen peroxide (R01711, EC 1.4.3.5). Catalysed by pyridoxamine 5'-phosphate oxidase: Rahaq2_2799.
- (R)-S-Lactoylglutathione <=> (R)-Lactate. (R)-S-Lactoylglutathione + H2O <=> Glutathione + (R)-Lactate (R01736, EC 3.1.2.6). Catalysed by hydroxyacylglutathione hydrolase: Rahaq2_0984, Rahaq2_1583.
- 2-Keto-D-gluconic acid <=> D-Gluconic acid. D-Gluconic acid + NADP+ <=> 2-Keto-D-gluconic acid + NADPH + H+ (R01739, EC 1.1.1.215). Catalysed by glyoxylate/hydroxypyruvate/2-ketogluconate reductase: Rahaq2_0014.
- 2-Keto-D-gluconic acid <=> D-Gluconic acid. D-Gluconic acid + FAD <=> 2-Keto-D-gluconic acid + FADH2 (R01741, EC 1.1.99.3). Catalysed by gluconate 2-dehydrogenase alpha chain: Rahaq2_2468, Rahaq2_4652; gluconate 2-dehydrogenase gamma chain: Rahaq2_2467, Rahaq2_4651.
- O-Acetyl-L-homoserine <=> L-Homoserine. Acetyl-CoA + L-Homoserine <=> CoA + O-Acetyl-L-homoserine (R01776, EC 2.3.1.31). Catalysed by homoserine O-succinyltransferase/O-acetyltransferase: Rahaq2_4220.
- Quinate <=> 3-Dehydroquinate. Quinate + PQQ <=> PQQH2 + 3-Dehydroquinate (R01873, EC 1.1.5.8). Catalysed by quinate dehydrogenase (quinone): Rahaq2_4683.
- O-Acetyl-L-homoserine <=> L-Homocysteine. O-Acetyl-L-homoserine + Thiosulfate + Thioredoxin + H+ <=> L-Homocysteine + Sulfite + Thioredoxin disulfide + Acetate (R02026). Catalysed by cystathionine gamma-synthase: Rahaq2_4423.
- Mannitol <=> D-Mannitol 1-phosphate. D-Mannitol 1-phosphate + H2O <=> Mannitol + Orthophosphate (R02167, EC 3.1.3.22). Catalysed by mannitol-1-/sugar-/sorbitol-6-phosphatase: Rahaq2_1329; mannitol-1-/sugar-/sorbitol-6-/2-deoxyglucose-6-phosphatase: Rahaq2_2871.
- D-Mannitol 1-phosphate <=> D-Fructose 6-phosphate. D-Mannitol 1-phosphate + NAD+ <=> D-Fructose 6-phosphate + NADH + H+ (R00758, EC 1.1.1.17). Catalysed by mannitol-1-phosphate 5-dehydrogenase: Rahaq2_0037.
- (S)-Lactaldehyde <=> (S)-Lactate. (S)-Lactaldehyde + NAD+ + H2O <=> (S)-Lactate + NADH + H+ (R01446, EC 1.2.1.22). Catalysed by lactaldehyde dehydrogenase / glycolaldehyde dehydrogenase: Rahaq2_4743.
- (S)-Lactaldehyde <=> Methylglyoxal. (S)-Lactaldehyde + NAD+ <=> Methylglyoxal + NADH + H+ (R10715, EC 1.1.1.6). Catalysed by glycerol dehydrogenase: Rahaq2_2623.
- Arachidonate <=> Phosphatidylcholine. Phosphatidylcholine + H2O <=> 1-Acyl-sn-glycero-3-phosphocholine + Arachidonate (R01317, EC 3.1.1.4). Catalysed by phospholipase A1/A2: Rahaq2_4342.
- Nicotinamide-beta-riboside <=> Nicotinamide. Nicotinamide-beta-riboside + Orthophosphate <=> Nicotinamide + alpha-D-Ribose 1-phosphate (R02294, EC 2.4.2.1). Catalysed by purine-nucleoside phosphorylase: Rahaq2_3918.
- Nicotinamide-beta-riboside <=> Nicotinamide D-ribonucleotide. Nicotinamide D-ribonucleotide + H2O <=> Nicotinamide-beta-riboside + Orthophosphate (R02323, EC 3.1.3.5). Catalysed by 5'-nucleotidase: Rahaq2_3218; 5'/3'-nucleotidase: Rahaq2_0700.
- Nicotinamide D-ribonucleotide <=> NAD+. NAD+ + H2O <=> AMP + Nicotinamide D-ribonucleotide (R00103, EC 3.6.1.22, 3.6.1.9). Catalysed by NAD+ diphosphatase: Rahaq2_4232; nucleoside triphosphate diphosphatase: Rahaq2_0681.
